Gut microbiome atlas model msp_1003: Glycolysis / Gluconeogenesis
Organism: [Eubacterium] sp. CAG:841 (metagenomic species pangenome msp_1003)
15 reactions.
The model file names no subsystems; reactions are grouped by the subsystem or pathway that their identifiers have in BiGG, VMH, KEGG or MetaCyc, so a group may be only a fragment of its pathway.

- ATP + Oxaloacetate + H+ → ADP + CO2 + Phosphoenolpyruvate in the cytosol. ATP:oxaloacetate carboxy-lyase (transphosphorylating) (EC 4.1.1.49), no gene assigned.
- ADP + Phosphoenolpyruvate → ATP + Pyruvate in the cytosol. ATP:pyruvate O2-phosphotransferase (EC 2.7.1.40), no gene assigned.
- NADH + Pyruvate + H+ → NAD + L-Lactate in the cytosol. (S)-Lactate:NAD+ oxidoreductase (EC 1.1.1.27), no gene assigned.
- CoA + Pyruvate + 2 Oxidizedferredoxin → CO2 + Acetyl-CoA + 2 H+ + 2 Reducedferredoxin in the cytosol. pyruvate:ferredoxin 2-oxidoreductase (CoA-acetylating) (EC 1.2.7.1), no gene assigned.
- Acetyl-CoA + Dihydrolipoamide ⇌ CoA + S-Acetyldihydrolipoamide in the cytosol. acetyl-CoA:enzyme N6-(dihydrolipoyl)lysine S-acetyltransferase (EC 2.3.1.12), no gene assigned.
- 2-Phospho-D-glycerate ⇌ H2O + Phosphoenolpyruvate in the cytosol. 2-Phospho-D-glycerate hydro-lyase (EC 4.2.1.11), no gene assigned.
- Glucose-1-phosphate ⇌ D-glucose-6-phosphate in the cytosol. alpha-D-Glucose 1-phosphate 1,6-phosphomutase (EC 5.4.2.2, 5.4.2.5), no gene assigned.
- D-glucose-6-phosphate ⇌ beta-D-Glucose 6-phosphate in the cytosol. alpha-D-Glucose 6-phosphate ketol-isomerase (EC 5.1.3.15, 5.3.1.9), no gene assigned.
- beta-D-Glucose 6-phosphate ⇌ D-fructose-6-phosphate in the cytosol. beta-D-Glucose 6-phosphate ketol-isomerase (EC 5.3.1.9), no gene assigned.
- Glyceraldehyde3-phosphate ⇌ Glycerone-phosphate in the cytosol. D-Glyceraldehyde-3-phosphate ketol-isomerase (EC 5.3.1.1), no gene assigned.
- NAD + Phosphate + Glyceraldehyde3-phosphate ⇌ NADH + 1,3-Bisphospho-D-glycerate in the cytosol. D-Glyceraldehyde-3-phosphate:NAD+ oxidoreductase(phosphorylating) (EC 1.2.1.12, 1.2.1.13, 1.2.1.59), no gene assigned.
- ADP + 1,3-Bisphospho-D-glycerate → ATP + H+ + 3-Phosphoglycerate in the cytosol. ATP:3-phospho-D-glycerate 1-phosphotransferase (EC 2.7.2.3), no gene assigned.
- 2-Phospho-D-glycerate ⇌ 3-Phosphoglycerate in the cytosol. 2-Phospho-D-glycerate 2,3-phosphomutase (EC 5.4.2.1, 5.4.2.4), no gene assigned.
- D-Glucose ⇌ beta-D-Glucose in the cytosol. alpha-D-Glucose 1-epimerase (EC 5.1.3.3), no gene assigned.
- ATP + beta-D-Glucose → ADP + beta-D-Glucose 6-phosphate in the cytosol. ATP:D-glucose 6-phosphotransferase (EC 2.7.1.1, 2.7.1.2), no gene assigned.